EMBL GEMs Kocuria rhizophila DC2201 DC2201 NBRC 103217: Aromatic Compounds Degradation, B Ketoadipate pathway
Organism: Kocuria rhizophila DC2201 DC2201 NBRC 103217
6 reactions and 7 genes.
The model file names no subsystems; reactions are grouped by the subsystem or pathway that their identifiers have in BiGG, VMH, KEGG or MetaCyc, so a group may be only a fragment of its pathway.

1. Dehydroshikimate dehydratase (DHSKDH), EC 4.2.1.118
   3-Dehydroshikimate => H2O + 3,4-Dihydroxybenzoate  (cytosol)

2. Protocatechuate 3 4 dioxygenase (PCADYOX), EC 1.13.11.3
   O2 + 3,4-Dihydroxybenzoate => 2 H+ + Cis,cis-Butadiene-1,2,4-tricarboxylate  (cytosol)
   Genes: WP_012397677.1 and WP_012397678.1

3. MUCCY kt (MUCCY_kt), EC 5.5.1.2
   H+ + Cis,cis-Butadiene-1,2,4-tricarboxylate => 4-Carboxymuconolactone  (cytosol)
   Genes: WP_012397679.1

4. 4CMLCL kt (4CMLCL_kt), EC 4.1.1.44
   H+ + 4-Carboxymuconolactone => CO2 + 5-Oxo-4,5-dihydrofuran-2-acetate  (cytosol)
   Genes: WP_012397681.1

5. 3-oxoadipate enol-lactone hydrolase (OXOAEL), EC 3.1.1.24
   H2O + 5-Oxo-4,5-dihydrofuran-2-acetate => H+ + 3-Oxoadipate  (cytosol)
   Genes: WP_012397680.1

6. 3-oxoadipate CoA-transferase (3OADPCOAT), EC 2.8.3.6
   Succinyl-CoA + 3-Oxoadipate => 3-Oxoadipyl-CoA + Succinate  (cytosol)
   Genes: WP_012397682.1 and WP_012397683.1